A KEGG organism pathway
Organism: Francisella tularensis subsp. holarctica OSU18 (Prokaryotes > Bacteria > other Gammaproteobacteria > Francisella)
Genes are placed on KEGG's reference pathway by orthology. The organism may not use every step.

[Interactions and regulation (reference wiring, genes placed by orthology)]
* FTH_1612 [acrA] binds FTH_1613 [acrB].
* The complex of FTH_1612 [acrA] + FTH_1613 [acrB] binds tolC.
* lpxA activates KDO2-lipid A.

[Genes]
* FTH_1612: RND family efflux transporter, MFP subunit [K03585]
* FTH_1613: RND superfamily resistance-nodulation-cell division:proton (H+) antiporter [K18138]
* tolC (FTH_1793): outer membrane protein tolC precursor [K12340]
* lpxA (FTH_0541): acyl-[acyl-carrier-protein]--UDP-N-acetylglucosamine O-acyltransferase [K00677; EC 2.3.1.129]

The pathway described above: Cationic antimicrobial peptide (CAMP) resistance - Francisella tularensis subsp. holarctica OSU18
KEGG pathway fth01503
Class: Human Diseases > Drug resistance: antimicrobial

Cationic antimicrobial peptides (CAMPs) play an important role in host defense against microbial infection and are key components of the innate immune response. These are found among all classes of life ranging from prokaryotes to humans. In addition to the natural peptides, thousands of synthetic variants have been produced. CAMPs weaken the integrity of the bacterial inner and outer membranes and subsequently kill bacterial cells. On the other hand, bacteria have developed a number of mechanisms against CAMPs. These resistance mechanisms include decreased affinity to CAMPs by substitution of anionic cell surface constituents with cationic molecules; biosynthesis and crosslinking of cell envelope components; external trapping mechanisms that bind or neutralize the CAMPs by direct secretion of proteins, or the release of CAMPs binding molecules from the host cell surface; membrane efflux pumps; and production of peptidases.
